# Fatty acid metabolism - Corynebacterium confusum
KEGG pathway ccou01212
Organism: Corynebacterium confusum (Prokaryotes > Bacteria > Actinomycetota > Corynebacterium)
The steps and any description are KEGG's general ones. This genome's genes are matched to them by orthology.
Class: Pathway map

[Fatty acid biosynthesis, elongation (module M00083, complete in this genome)]
1) Acetyl-[acyl-carrier protein] + Malonyl-[acyl-carrier protein] => Acetoacetyl-[acp]. Acetyl-[acyl-carrier protein] + Malonyl-[acyl-carrier protein] <=> Acetoacetyl-[acp] + CO2 + Acyl-carrier protein (R04355, EC 2.3.1.-). Catalysed by fatty acid synthase, bacteria type: CCONF_01335, kasB (CCONF_09300).
2) Acetoacetyl-[acp] => (3R)-3-Hydroxybutanoyl-[acyl-carrier protein]. (3R)-3-Hydroxybutanoyl-[acyl-carrier protein] + NADP+ <=> Acetoacetyl-[acp] + NADPH + H+ (R04533, EC 2.3.1.-). Catalysed by fatty acid synthase, bacteria type: CCONF_01335, kasB.
3) (3R)-3-Hydroxybutanoyl-[acyl-carrier protein] => But-2-enoyl-[acyl-carrier protein]. (3R)-3-Hydroxybutanoyl-[acyl-carrier protein] <=> But-2-enoyl-[acyl-carrier protein] + H2O (R04428, EC 2.3.1.-). Catalysed by fatty acid synthase, bacteria type: CCONF_01335, kasB.
4) But-2-enoyl-[acyl-carrier protein] => Butyryl-[acp]. Butyryl-[acp] + NAD+ <=> But-2-enoyl-[acyl-carrier protein] + NADH + H+ (R04429, EC 2.3.1.-). Catalysed by fatty acid synthase, bacteria type: CCONF_01335, kasB.
5) Butyryl-[acp] + Malonyl-[acyl-carrier protein] => 3-Oxohexanoyl-[acp]. Butyryl-[acp] + Malonyl-[acyl-carrier protein] <=> 3-Oxohexanoyl-[acp] + CO2 + Acyl-carrier protein (R04952, EC 2.3.1.-). Catalysed by fatty acid synthase, bacteria type: CCONF_01335, kasB.
6) 3-Oxohexanoyl-[acp] => (3R)-3-Hydroxyhexanoyl-[acyl-carrier protein]. (3R)-3-Hydroxyhexanoyl-[acyl-carrier protein] + NADP+ <=> 3-Oxohexanoyl-[acp] + NADPH + H+ (R04953, EC 2.3.1.-). Catalysed by fatty acid synthase, bacteria type: CCONF_01335, kasB.
7) (3R)-3-Hydroxyhexanoyl-[acyl-carrier protein] => trans-Hex-2-enoyl-[acp]. (3R)-3-Hydroxyhexanoyl-[acyl-carrier protein] <=> trans-Hex-2-enoyl-[acp] + H2O (R04954, EC 2.3.1.-). Catalysed by fatty acid synthase, bacteria type: CCONF_01335, kasB.
8) trans-Hex-2-enoyl-[acp] => Hexanoyl-[acp]. Hexanoyl-[acp] + NAD+ <=> trans-Hex-2-enoyl-[acp] + NADH + H+ (R04955, EC 2.3.1.-). Catalysed by fatty acid synthase, bacteria type: CCONF_01335, kasB.
9) Hexanoyl-[acp] + Malonyl-[acyl-carrier protein] => 3-Oxooctanoyl-[acp]. Hexanoyl-[acp] + Malonyl-[acyl-carrier protein] <=> 3-Oxooctanoyl-[acp] + CO2 + Acyl-carrier protein (R04957, EC 2.3.1.-). Catalysed by fatty acid synthase, bacteria type: CCONF_01335, kasB.
10) 3-Oxooctanoyl-[acp] => (3R)-3-Hydroxyoctanoyl-[acyl-carrier protein]. (3R)-3-Hydroxyoctanoyl-[acyl-carrier protein] + NADP+ <=> 3-Oxooctanoyl-[acp] + NADPH + H+ (R04536, EC 2.3.1.-). Catalysed by fatty acid synthase, bacteria type: CCONF_01335, kasB.
11) (3R)-3-Hydroxyoctanoyl-[acyl-carrier protein] => trans-Oct-2-enoyl-[acp]. (3R)-3-Hydroxyoctanoyl-[acyl-carrier protein] <=> trans-Oct-2-enoyl-[acp] + H2O (R04537, EC 2.3.1.-). Catalysed by fatty acid synthase, bacteria type: CCONF_01335, kasB.
12) trans-Oct-2-enoyl-[acp] => Octanoyl-[acp]. Octanoyl-[acp] + NAD+ <=> trans-Oct-2-enoyl-[acp] + NADH + H+ (R04958, EC 2.3.1.-). Catalysed by fatty acid synthase, bacteria type: CCONF_01335, kasB.
13) Octanoyl-[acp] + Malonyl-[acyl-carrier protein] => 3-Oxodecanoyl-[acp]. Octanoyl-[acp] + Malonyl-[acyl-carrier protein] <=> 3-Oxodecanoyl-[acp] + CO2 + Acyl-carrier protein (R04960, EC 2.3.1.-). Catalysed by fatty acid synthase, bacteria type: CCONF_01335, kasB.
14) 3-Oxodecanoyl-[acp] => (3R)-3-Hydroxydecanoyl-[acyl-carrier protein]. (3R)-3-Hydroxydecanoyl-[acyl-carrier protein] + NADP+ <=> 3-Oxodecanoyl-[acp] + NADPH (R04534, EC 2.3.1.-). Catalysed by fatty acid synthase, bacteria type: CCONF_01335, kasB.
15) (3R)-3-Hydroxydecanoyl-[acyl-carrier protein] => trans-Dec-2-enoyl-[acp]. (3R)-3-Hydroxydecanoyl-[acyl-carrier protein] <=> trans-Dec-2-enoyl-[acp] + H2O (R04535, EC 2.3.1.-). Catalysed by fatty acid synthase, bacteria type: CCONF_01335, kasB.
16) trans-Dec-2-enoyl-[acp] => Decanoyl-[acp]. Decanoyl-[acp] + NAD+ <=> trans-Dec-2-enoyl-[acp] + NADH + H+ (R04961, EC 2.3.1.-). Catalysed by fatty acid synthase, bacteria type: CCONF_01335, kasB.
17) Decanoyl-[acp] + Malonyl-[acyl-carrier protein] => 3-Oxododecanoyl-[acp]. Decanoyl-[acp] + Malonyl-[acyl-carrier protein] <=> 3-Oxododecanoyl-[acp] + CO2 + Acyl-carrier protein (R04963, EC 2.3.1.-). Catalysed by fatty acid synthase, bacteria type: CCONF_01335, kasB.
18) 3-Oxododecanoyl-[acp] => (3R)-3-Hydroxydodecanoyl-[acyl-carrier protein]. (3R)-3-Hydroxydodecanoyl-[acyl-carrier protein] + NADP+ <=> 3-Oxododecanoyl-[acp] + NADPH + H+ (R04964, EC 2.3.1.-). Catalysed by fatty acid synthase, bacteria type: CCONF_01335, kasB.
19) (3R)-3-Hydroxydodecanoyl-[acyl-carrier protein] => trans-Dodec-2-enoyl-[acp]. (3R)-3-Hydroxydodecanoyl-[acyl-carrier protein] <=> trans-Dodec-2-enoyl-[acp] + H2O (R04965, EC 2.3.1.-). Catalysed by fatty acid synthase, bacteria type: CCONF_01335, kasB.
20) trans-Dodec-2-enoyl-[acp] => Dodecanoyl-[acyl-carrier protein]. Dodecanoyl-[acyl-carrier protein] + NAD+ <=> trans-Dodec-2-enoyl-[acp] + NADH + H+ (R04724, EC 2.3.1.-). Catalysed by fatty acid synthase, bacteria type: CCONF_01335, kasB.
21) Dodecanoyl-[acyl-carrier protein] + Malonyl-[acyl-carrier protein] => 3-Oxotetradecanoyl-[acp]. Dodecanoyl-[acyl-carrier protein] + Malonyl-[acyl-carrier protein] <=> 3-Oxotetradecanoyl-[acp] + CO2 + Acyl-carrier protein (R04726, EC 2.3.1.-). Catalysed by fatty acid synthase, bacteria type: CCONF_01335, kasB.
22) 3-Oxotetradecanoyl-[acp] => (3R)-3-Hydroxytetradecanoyl-[acyl-carrier protein]. (3R)-3-Hydroxytetradecanoyl-[acyl-carrier protein] + NADP+ <=> 3-Oxotetradecanoyl-[acp] + NADPH + H+ (R04566, EC 2.3.1.-). Catalysed by fatty acid synthase, bacteria type: CCONF_01335, kasB.
23) (3R)-3-Hydroxytetradecanoyl-[acyl-carrier protein] => trans-Tetradec-2-enoyl-[acp]. (3R)-3-Hydroxytetradecanoyl-[acyl-carrier protein] <=> trans-Tetradec-2-enoyl-[acp] + H2O (R04568, EC 2.3.1.-). Catalysed by fatty acid synthase, bacteria type: CCONF_01335, kasB.
24) trans-Tetradec-2-enoyl-[acp] => Tetradecanoyl-[acp]. Tetradecanoyl-[acp] + NAD+ <=> trans-Tetradec-2-enoyl-[acp] + NADH + H+ (R04966, EC 2.3.1.-). Catalysed by fatty acid synthase, bacteria type: CCONF_01335, kasB.
25) Tetradecanoyl-[acp] + Malonyl-[acyl-carrier protein] => 3-Oxohexadecanoyl-[acp]. Tetradecanoyl-[acp] + Malonyl-[acyl-carrier protein] <=> 3-Oxohexadecanoyl-[acp] + CO2 + Acyl-carrier protein (R04968, EC 2.3.1.-). Catalysed by fatty acid synthase, bacteria type: CCONF_01335, kasB.
26) 3-Oxohexadecanoyl-[acp] => (3R)-3-Hydroxypalmitoyl-[acyl-carrier protein]. (3R)-3-Hydroxypalmitoyl-[acyl-carrier protein] + NADP+ <=> 3-Oxohexadecanoyl-[acp] + NADPH + H+ (R04543, EC 2.3.1.-). Catalysed by fatty acid synthase, bacteria type: CCONF_01335, kasB.
27) (3R)-3-Hydroxypalmitoyl-[acyl-carrier protein] => trans-Hexadec-2-enoyl-[acp]. (3R)-3-Hydroxypalmitoyl-[acyl-carrier protein] <=> trans-Hexadec-2-enoyl-[acp] + H2O (R04544, EC 2.3.1.-). Catalysed by fatty acid synthase, bacteria type: CCONF_01335, kasB.
28) trans-Hexadec-2-enoyl-[acp] => Hexadecanoyl-[acp]. Hexadecanoyl-[acp] + NAD+ <=> trans-Hexadec-2-enoyl-[acp] + NADH + H+ (R04969, EC 2.3.1.-). Catalysed by fatty acid synthase, bacteria type: CCONF_01335, kasB.

[Fatty acid biosynthesis, initiation (module M00082, partly present)]
1) Acetyl-CoA => Malonyl-CoA. ATP + Acetyl-CoA + HCO3- <=> ADP + Orthophosphate + Malonyl-CoA (R00742, EC 6.4.1.2). Catalysed by acetyl-CoA/propionyl-CoA/long-chain acyl-CoA carboxylase, biotin carboxylase, biotin carboxyl carrier protein: accA1 (CCONF_02740), accC (CCONF_02870).
2) Malonyl-CoA => Malonyl-[acyl-carrier protein]. Malonyl-CoA + Acyl-carrier protein <=> CoA + Malonyl-[acyl-carrier protein] (R01626, EC 2.3.1.-). Catalysed by fatty acid synthase, bacteria type: CCONF_01335, kasB.
3) From the substrate of step 1: Acetyl-CoA => Acetyl-[acyl-carrier protein]. Acetyl-CoA + Acyl-carrier protein <=> CoA + Acetyl-[acyl-carrier protein] (R01624, EC 2.3.1.-). Catalysed by fatty acid synthase, bacteria type: CCONF_01335, kasB.
4) Acetyl-[acyl-carrier protein] + Malonyl-[acyl-carrier protein] => Acetoacetyl-[acp]. Reaction R04355 (CCONF_01335, kasB), as in step 1 of module M00083.

[Further reactions]
  Hexadecanoic acid => Palmitoyl-CoA. ATP + Hexadecanoic acid + CoA <=> AMP + Palmitoyl-CoA + Diphosphate (R01280, EC 6.2.1.3). Catalysed by long-chain-fatty-acid---CoA ligase: fadD1 (CCONF_01445), fadD2 (CCONF_01450), CCONF_08695.
  Hexadecanoyl-[acp] => 3-Oxostearoyl-[acp]. Hexadecanoyl-[acp] + Malonyl-[acyl-carrier protein] <=> 3-Oxostearoyl-[acp] + Acyl-carrier protein + CO2 (R07762, EC 2.3.1.-). Catalysed by fatty acid synthase, bacteria type: CCONF_01335, kasB.
  3-Oxostearoyl-[acp] => (3R)-3-Hydroxyoctadecanoyl-[acyl-carrier protein]. 3-Oxostearoyl-[acp] + NADPH + H+ <=> (3R)-3-Hydroxyoctadecanoyl-[acyl-carrier protein] + NADP+ (R07763, EC 2.3.1.-). Catalysed by fatty acid synthase, bacteria type: CCONF_01335, kasB.
  (3R)-3-Hydroxyoctadecanoyl-[acyl-carrier protein] => (2E)-Octadecenoyl-[acp]. (3R)-3-Hydroxyoctadecanoyl-[acyl-carrier protein] <=> (2E)-Octadecenoyl-[acp] + H2O (R07764, EC 2.3.1.-). Catalysed by fatty acid synthase, bacteria type: CCONF_01335, kasB.
  (2E)-Octadecenoyl-[acp] => Octadecanoyl-[acyl-carrier protein]. (2E)-Octadecenoyl-[acp] + NADH + H+ <=> Octadecanoyl-[acyl-carrier protein] + NAD+ (R07765, EC 2.3.1.-). Catalysed by fatty acid synthase, bacteria type: CCONF_01335, kasB.
  Hexadecanoyl-[acp] => Palmitoyl-CoA. Hexadecanoyl-[acp] + CoA <=> Palmitoyl-CoA + Acyl-carrier protein (R10700, EC 2.3.1.-). Catalysed by fatty acid synthase, bacteria type: CCONF_01335, kasB.

[Modules complete in this genome]
  beta-Oxidation, acyl-CoA synthesis (M00086)
  Fatty acid biosynthesis, elongation (M00083)
